One subsystem of AGORA2 Helicobacter pylori R056a, a genome-scale metabolic model of Helicobacter pylori R056a, version 2.01: 10 reactions and 10 genes.
Reactions are grouped by the subsystem they have in other AGORA2 strains.

reaction | equation | compartment | EC | gene rule | PMID
acetyl-CoA C-acyltransferase (butanoyl-CoA) (r) | Acetyl-CoA + Butanoyl-CoA <=> 3-Oxohexanoyl-CoA + Coenzyme A | cytoplasm | 2.3.1.16 | OUS_RS07595 or WP_001006972.1 or OUS_RS07595 | -
acetyl-CoA C-acyltransferase (hexanoyl-CoA) (r) | Acetyl-CoA + Hexanoyl-CoA (n-C6:0CoA) <=> 3-Oxooctanoyl-CoA + Coenzyme A | cytoplasm | 2.3.1.16 | OUS_RS07595 | -
acetyl-CoA C-acyltransferase (octanoyl-CoA) (r) | Acetyl-CoA + Octanoyl-CoA (n-C8:0CoA) <=> 3-Oxodecanoyl-CoA + Coenzyme A | cytoplasm | 2.3.1.16 | OUS_RS07595 | -
acetyl-CoA C-acyltransferase (decanoyl-CoA) (r) | Acetyl-CoA + Decanoyl-CoA (n-C10:0CoA) <=> 3-Oxododecanoyl-CoA + Coenzyme A | cytoplasm | 2.3.1.16 | OUS_RS07595 | -
acetyl-CoA C-acyltransferase (dodecanoyl-CoA) (r) | Acetyl-CoA + Dodecanoyl-CoA (n-C12:0CoA) <=> 3-Oxotetradecanoyl-CoA + Coenzyme A | cytoplasm | 2.3.1.16 | OUS_RS07595 | -
acetyl-CoA C-acyltransferase (tetradecanoyl-CoA) (r) | Acetyl-CoA + Tetradecanoyl-CoA (n-C14:0CoA) <=> 3-oxopalmitoyl-CoA(4-) + Coenzyme A | cytoplasm | 2.3.1.16 | OUS_RS07595 | -
O-Acylcarnitine acylhydrolase | Water + O-Acylcarnitine <=> R total + L-Carnitine + proton | cytoplasm | - | WP_000542193.1 | -
Fatty-Acyl-Acp Hydrolase | Dodecanoyl-ACP (n-C12:0ACP) + Water <=> acyl carrier protein + laurate + proton | cytoplasm | 3.1.2.14 | - | -
Acetyl Coenzyme A Acp Transacylase | acyl carrier protein + Acetyl-CoA <=> Acetyl-ACP + Coenzyme A | cytoplasm | 2.3.1.38 | OUS_RS06975 and OUS_RS04680 | -
Palmitoyl-CoA:retinol O-acyltransferase | O2 + Palmitoyl-CoA (n-C16:0CoA) + All-trans-Retinol => Retinyl Palmitate + Coenzyme A + Water | cytoplasm | - | OUS_RS08670 or WP_001911685.1 or OUS_RS08675 or WP_001911683.1 or OUS_RS08680 | -

Subsystem: Fatty acid oxidation